Valine, leucine and isoleucine biosynthesis in an organism or community that the file does not name
Subsystem of bin50.mdl (vicru93/Community-scale-metabolic-modelling-in-AD), a genome-scale metabolic model of an organism or community that the file does not name. It holds 13 reactions and 32 genes.
The model file names no subsystems; reactions are grouped by the subsystem or pathway that their identifiers have in BiGG, VMH, KEGG or MetaCyc, so a group may be only a fragment of its pathway.

- NADP + 2,3-Dihydroxy-3-methylvalerate ⇌ NADPH + H+ + (R)-3-Hydroxy-3-methyl-2-oxopentanoate in the cytosol. (R)-2,3-Dihydroxy-3-methylpentanoate:NADP+ oxidoreductase (isomerizing) (EC 1.1.1.86), encoded by bin50.fa_assembly.RAST.CDS.942 or (bin50.fa_assembly.RAST.CDS.942_mRNA and bin50.fa_assembly.RAST.CDS.942).
- 2-Aceto-2-hydroxybutanoate ⇌ (R)-3-Hydroxy-3-methyl-2-oxopentanoate in the cytosol. (S)-2-Aceto-2-hydroxybutanoate:NADP+ oxidoreductase (isomerizing) (EC 1.1.1.86, 5.4.99.3), encoded by bin50.fa_assembly.RAST.CDS.942 or (bin50.fa_assembly.RAST.CDS.942_mRNA and bin50.fa_assembly.RAST.CDS.942).
- 3-Isopropylmalate ⇌ H2O + 2-Isopropylmaleate in the cytosol. 3-Isopropylmalate hydro-lyase (EC 4.2.1.33), encoded by bin50.fa_assembly.RAST.CDS.1773_mRNA and bin50.fa_assembly.RAST.CDS.1772_mRNA and bin50.fa_assembly.RAST.CDS.1772 and bin50.fa_assembly.RAST.CDS.1775_mRNA and bin50.fa_assembly.RAST.CDS.1774_mRNA and bin50.fa_assembly.RAST.CDS.945 and bin50.fa_assembly.RAST.CDS.945_mRNA and bin50.fa_assembly.RAST.CDS.944_mRNA and bin50.fa_assembly.RAST.CDS.1775 and bin50.fa_assembly.RAST.CDS.1774 and bin50.fa_assembly.RAST.CDS.944 and bin50.fa_assembly.RAST.CDS.1773.
- 2-Isopropylmalate ⇌ H2O + 2-Isopropylmaleate in the cytosol. 2-Isopropylmalate hydro-lyase (EC 4.2.1.33), encoded by (bin50.fa_assembly.RAST.CDS.1773_mRNA and bin50.fa_assembly.RAST.CDS.1775_mRNA and bin50.fa_assembly.RAST.CDS.945_mRNA and bin50.fa_assembly.RAST.CDS.945 and bin50.fa_assembly.RAST.CDS.1775 and bin50.fa_assembly.RAST.CDS.1773) or (bin50.fa_assembly.RAST.CDS.1772_mRNA and bin50.fa_assembly.RAST.CDS.1772 and bin50.fa_assembly.RAST.CDS.1774_mRNA and bin50.fa_assembly.RAST.CDS.944_mRNA and bin50.fa_assembly.RAST.CDS.1774 and bin50.fa_assembly.RAST.CDS.944).
- NAD + 3-Isopropylmalate ⇌ NADH + H+ + 2-isopropyl-3-oxosuccinate in the cytosol. 3-Isopropylmalate:NAD+ oxidoreductase (EC 1.1.1.85), encoded by bin50.fa_assembly.RAST.CDS.1776 and bin50.fa_assembly.RAST.CDS.1776_mRNA and bin50.fa_assembly.RAST.CDS.946_mRNA and bin50.fa_assembly.RAST.CDS.946.
- H+ + 2-isopropyl-3-oxosuccinate → CO2 + 4MOP in the cytosol. 2-Oxo-4-methyl-3-carboxypentanoate decarboxylation, no gene assigned.
- 2,3-Dihydroxy-3-methylvalerate → H2O + 3MOP in the cytosol. (R)-2,3-Dihydroxy-3-methylpentanoate hydro-lyase (EC 4.2.1.9), encoded by bin50.fa_assembly.RAST.CDS.948_mRNA and bin50.fa_assembly.RAST.CDS.419_mRNA and bin50.fa_assembly.RAST.CDS.1836 and bin50.fa_assembly.RAST.CDS.419 and bin50.fa_assembly.RAST.CDS.1818_mRNA and bin50.fa_assembly.RAST.CDS.1818 and bin50.fa_assembly.RAST.CDS.1836_mRNA and bin50.fa_assembly.RAST.CDS.948.
- NADH + CO2 + 2-Oxobutyrate ⇌ NAD + D-erythro-3-Methylmalate in the cytosol. (2R,3S)-3-methylmalate:NAD+ oxidoreductase (EC 1.1.1.85), encoded by bin50.fa_assembly.RAST.CDS.1776 and bin50.fa_assembly.RAST.CDS.1776_mRNA and bin50.fa_assembly.RAST.CDS.946_mRNA and bin50.fa_assembly.RAST.CDS.946.
- NADP + 2,3-Dihydroxy-isovalerate ⇌ NADPH + H+ + 2-Oxo-3-hydroxyisovalerate in the cytosol. (R)-2,3-Dihydroxy-3-methylbutanoate:NADP+ oxidoreductase (isomerizing) (EC 1.1.1.86), encoded by bin50.fa_assembly.RAST.CDS.942 or (bin50.fa_assembly.RAST.CDS.942_mRNA and bin50.fa_assembly.RAST.CDS.942).
- Pyruvate + H+ + 2-Oxobutyrate → CO2 + 2-Aceto-2-hydroxybutanoate in the cytosol. pyruvate:2-oxobutanoate acetaldehydetransferase (decarboxylating) (EC 2.2.1.6), encoded by bin50.fa_assembly.RAST.CDS.947 and bin50.fa_assembly.RAST.CDS.941 and bin50.fa_assembly.RAST.CDS.941_mRNA and bin50.fa_assembly.RAST.CDS.947_mRNA.
- 2 Pyruvate + H+ → CO2 + (2S)-2-hydroxy-2-methyl-3-oxobutanoate in the cytosol. pyruvate:pyruvate acetaldehydetransferase (decarboxylating) (EC 4.1.3.18, 2.2.1.6), encoded by bin50.fa_assembly.RAST.CDS.947 and bin50.fa_assembly.RAST.CDS.941 and bin50.fa_assembly.RAST.CDS.941_mRNA and bin50.fa_assembly.RAST.CDS.947_mRNA.
- (2R)-2,3-dihydroxy-3-methylbutanoate → H2O + 3-Methyl-2-oxobutanoate in the cytosol. (R)-2,3-Dihydroxy-3-methylbutanoate hydro-lyase (EC 4.2.1.9), encoded by bin50.fa_assembly.RAST.CDS.948_mRNA and bin50.fa_assembly.RAST.CDS.419_mRNA and bin50.fa_assembly.RAST.CDS.1836 and bin50.fa_assembly.RAST.CDS.419 and bin50.fa_assembly.RAST.CDS.1818_mRNA and bin50.fa_assembly.RAST.CDS.1818 and bin50.fa_assembly.RAST.CDS.1836_mRNA and bin50.fa_assembly.RAST.CDS.948.
- H2O + Acetyl-CoA + 3-Methyl-2-oxobutanoate → CoA + H+ + 2-Isopropylmalate in the cytosol. acetyl-CoA:3-methyl-2-oxobutanoate C-acetyltransferase (thioester-hydrolysing, carboxymethyl-forming) (EC 4.1.3.12, 2.3.3.13), encoded by bin50.fa_assembly.RAST.CDS.943_mRNA and bin50.fa_assembly.RAST.CDS.943.

Genes: bin50.fa_assembly.RAST.CDS.943_mRNA, bin50.fa_assembly.RAST.CDS.943, bin50.fa_assembly.RAST.CDS.942, bin50.fa_assembly.RAST.CDS.942_mRNA, bin50.fa_assembly.RAST.CDS.1773_mRNA, bin50.fa_assembly.RAST.CDS.1772_mRNA, bin50.fa_assembly.RAST.CDS.1772, bin50.fa_assembly.RAST.CDS.1775_mRNA, bin50.fa_assembly.RAST.CDS.1774_mRNA, bin50.fa_assembly.RAST.CDS.945, bin50.fa_assembly.RAST.CDS.945_mRNA, bin50.fa_assembly.RAST.CDS.944_mRNA, bin50.fa_assembly.RAST.CDS.1775, bin50.fa_assembly.RAST.CDS.1774, bin50.fa_assembly.RAST.CDS.944, bin50.fa_assembly.RAST.CDS.1773, bin50.fa_assembly.RAST.CDS.1776, bin50.fa_assembly.RAST.CDS.1776_mRNA, bin50.fa_assembly.RAST.CDS.946_mRNA, bin50.fa_assembly.RAST.CDS.946, bin50.fa_assembly.RAST.CDS.948_mRNA, bin50.fa_assembly.RAST.CDS.419_mRNA, bin50.fa_assembly.RAST.CDS.1836, bin50.fa_assembly.RAST.CDS.419, bin50.fa_assembly.RAST.CDS.1818_mRNA, bin50.fa_assembly.RAST.CDS.1818, bin50.fa_assembly.RAST.CDS.1836_mRNA, bin50.fa_assembly.RAST.CDS.948, bin50.fa_assembly.RAST.CDS.947, bin50.fa_assembly.RAST.CDS.941, bin50.fa_assembly.RAST.CDS.941_mRNA, bin50.fa_assembly.RAST.CDS.947_mRNA